# beta-Alanine Metabolism (SMP0440886)

Organism: Pseudobutyrivibrio ruminis AD2017
Category: Metabolite Pathway / Metabolic
Propagated by homology from SMP0000915

## Summary
Beta-Alanine metabolism starts as a product of aspartate metabolism. Aspartate is decarboxylated by aspartate 1-decarboxylase, releasing carbon dioxide and beta-alanine. Beta-Alanine is then metabolized through a pantothenate synthease resulting in pantothenic acid. Pantothenic acid then undergoes phosphorylation through an ATP-driven pantothenate kinase, resulting in D-4-phosphopantothenate. Pantothenate, vitamin B5, is a precursor for synthesis of 4'-phosphopantetheine moiety of coenzyme A and acyl carrier protein. Plants and microorganisms can synthesize pantothenate de novo, but animals must obtain it from diet. Enzymes of beta-alanine metabolism are targets for anti-microbial drugs.